Generated by homology with MetaCyc database (JunGeng/Microbiota-D3): glycolysis I (from glucose 6-phosphate)
Organism: Eubacterium ventriosum ATCC 27560
9 reactions and 10 genes.

- 2-phospho-D-glycerate <-> 3-phospho-D-glycerate in the system. 2,3-bisphosphoglycerate-independent phosphoglycerate mutase;2,3-bisphosphoglycerate-dependent phosphoglycerate mutase;cofactor-independent phosphoglycerate mutase (EC 5.4.2.12), encoded by gpmI [WP_005363866.1] or NQ558_RS10675 [WP_040446338.1].
- ATP + 3-phospho-D-glycerate <-> ADP + 3-phospho-D-glyceroyl-phosphate in the system. phosphoglycerate kinase;3-phosphoglycerate kinase (EC 2.7.2.3), encoded by NQ558_RS06985 [WP_005363860.1].
- D-glyceraldehyde 3-phosphate + NAD+ + phosphate <-> 3-phospho-D-glyceroyl-phosphate + NADH + H+ in the system. glyceraldehyde-3-phosphate dehydrogenase;NAD-dependent glyceraldehyde-3-phosphate dehydrogenase;NAD+-dependent glyceraldehyde-3-phosphate dehydrogenase;glyceraldehyde 3-phosphate dehydrogenase (EC 1.2.1.12), encoded by gap [WP_005363858.1].
- 2-phospho-D-glycerate <-> phosphoenolpyruvate + H2O in the system. enolase;phosphoglycerate enolase;phosphopyruvate hydratase (EC 4.2.1.11), encoded by eno [WP_005363870.1] or eno [WP_005363919.1].
- ADP + phosphoenolpyruvate + H+ -> ATP + pyruvate in the system. pyruvate kinase (EC 2.7.1.40), encoded by pyk [WP_005362100.1].
- D-glucose-6-phosphate <-> beta-D-fructofuranose 6-phosphate in the system. phosphohexose isomerase;phosphoglucose isomerase;glucose-6-phosphate isomerase;Glucose-6-phosphate isomerase;glucose 6-phosphate isomerase (EC 5.3.1.9), encoded by NQ558_RS02690 [WP_005361361.1].
- ATP + beta-D-fructofuranose 6-phosphate -> ADP + beta-D-fructose 1,6-bisphosphate + H+ in the system. 6-phosphofructokinase;6-phosphofructose kinase (EC 2.7.1.11), encoded by NQ558_RS07810 [WP_040447087.1].
- beta-D-fructose 1,6-bisphosphate <-> glycerone phosphate + D-glyceraldehyde 3-phosphate in the system. fructose-bisphosphate aldolase;fructose-1,6-bisphosphate aldolase;D-fructose-1,6-bisphosphate D-glyceraldehyde-3-phosphate-lyase (glycerone-phosphate-forming);fructose bisphosphate aldolase;D-fructose 1,6-bisphosphate aldolase (EC 4.1.2.13), encoded by fba [WP_005363179.1].
- D-glyceraldehyde 3-phosphate <-> glycerone phosphate in the system. triose phosphate isomerase;D-glyceraldehyde-3-phosphate aldose-ketose-isomerase;triosephosphate isomerase;triose-phosphate isomerase (EC 5.3.1.1), encoded by NQ558_RS06985 [WP_005363860.1] or tpiA [WP_005363862.1].